One subsystem of Path2Models BMID000000141472, a genome-scale metabolic model of Listeria monocytogenes serotype 4a (strain HCC23): 1 reaction and 4 genes.
The model assigns no subsystems; reactions are grouped by the KEGG pathway of their KEGG reaction, so a group may be only a fragment of its pathway. Arrows are two-way because the pipeline did not curate directions.

reaction | equation | compartment | EC | gene rule | PMID
Acetyl-CoA:carbon-dioxide ligase (ADP-forming) | H(+) + malonyl-CoA(5-) + ADP + phosphate ⇌ acetyl-CoA(4-) + ATP + bicarbonate | intracellular | 6.4.1.2 | LMHCC_0995 or LMHCC_0996 or LMHCC_1214 or LMHCC_1215 | -

Genes: LMHCC_0995, LMHCC_0996, LMHCC_1214, LMHCC_1215

Subsystem: Tetracycline biosynthesis